(S)-propane-1,2-diol degradation in an organism or community that the file does not name
Subsystem of L_lactis_310 (DriesClose/Validation-PaRMMoSaHN), a genome-scale metabolic model of an organism or community that the file does not name. It holds 19 reactions and 8 genes.

- NAD + Ethanol <-> H+ + NADH + Acetaldehyde in the cytosol. Ethanol:NAD+ oxidoreductase (EC 1.1.1.1), encoded by MAHDIM_12250. KEGG R00754; MetaNetX MNXR95725.
- Phosphate + Propionyl-CoA <-> CoA + Propionyl phosphate in the cytosol. propanoyl-CoA:phosphate propanoyltransferase (EC 2.3.1.222), encoded by MAHDIM_09350. KEGG R00921; MetaNetX MNXR102416.
- NAD + Glycerol <-> H+ + NADH + D-Glyceraldehyde in the cytosol. Glycerol:NAD+ oxidoreductase (EC 1.1.1.1), encoded by MAHDIM_01965 or MAHDIM_02315 or MAHDIM_10890 or MAHDIM_12250. KEGG R01036; MetaNetX MNXR95709.
- NAD + Retinol <-> H+ + NADH + Retinal in the cytosol. Retinol:NAD+ oxidoreductase (EC 1.1.1.1), encoded by MAHDIM_00735 or MAHDIM_12250. KEGG R02124; MetaNetX MNXR103439.
- H+ + NADH + Propanal <-> NAD + Optal in the cytosol. Propane-1,3-diol:NAD+ 1-oxidoreductase (EC 1.1.1.1), encoded by MAHDIM_12250. KEGG R02377; MetaNetX MNXR95727.
- NAD + 2-phenylethanol <-> H+ + NADH + alpha-Tolualdehyde in the cytosol. Phenylethylalcohol:NAD+ oxidoreductase (EC 1.1.1.1), encoded by MAHDIM_12250. KEGG R02611; MetaNetX MNXR95722.
- H+ + ATP + Isobutyrate <-> ADP + 2-Methylpropionyl phosphate in the cytosol. ATP:branched-chain-fatty-acid 1-phosphotransferase (EC 2.7.2.7, 2.7.2.1, 2.7.2.15, 2.7.2.14), encoded by MAHDIM_11590 or MAHDIM_11595. KEGG R04002; MetaNetX MNXR108581.
- NAD + Tyrosol <-> H+ + NADH + 4-Hydroxyphenylacetaldehyde in the cytosol. 4-Hydroxyphenylethanol:NAD+ oxidoreductase (EC 1.1.1.1), encoded by MAHDIM_12250. KEGG R04304; MetaNetX MNXR108795.
- NAD + 5beta-Cholestane-3alpha,7alpha,26-triol <-> H+ + NADH + 3alpha,7alpha-Dihydroxy-5beta-cholestan-26-al in the cytosol. rxn03282 (EC 1.1.1.1), encoded by MAHDIM_12250. KEGG R04805; MetaNetX MNXR109129.
- NAD + 3,4-Dihydroxyphenylethyleneglycol <-> H+ + NADH + 3,4-Dihydroxymandelaldehyde in the cytosol. 3,4-Dihydroxyphenylethyleneglycol:NAD+ oxidoreductase (EC 1.1.1.1), encoded by MAHDIM_12250. KEGG R04880; MetaNetX MNXR94833.
- NAD + Isoamyl alcohol <-> H+ + NADH + 3-Methylbutanal in the cytosol. 3-Methylbutanol:NAD(P) oxidoreductase (EC 1.1.1.1), encoded by MAHDIM_12250. MetaNetX MNXR95720.
- NAD + 1-Naphthalenemethanol <-> H+ + NADH + 1-Naphthaldehyde in the cytosol. 1-hydroxymethylnaphthalene:NAD+ oxidoreductase (EC 1.1.1.1), encoded by MAHDIM_12250. KEGG R06917; MetaNetX MNXR110642.
- NAD + (2-Naphthyl)methanol <-> H+ + NADH + 2-Naphthaldehyde in the cytosol. (2-naphthyl)methanol:NAD+ oxidoreductase (EC 1.1.1.1), encoded by MAHDIM_12250. KEGG R06927; MetaNetX MNXR110652.
- H+ + NADH + Chloral hydrate -> H2O + NAD + Trichloroethanol in the cytosol. Trichloroethanol:NAD+ oxidoreductase (EC 1.1.1.1), encoded by MAHDIM_12250. KEGG R07105; MetaNetX MNXR110813.
- H+ + NADH + Aldophosphamide <-> NAD + Alcophosphamide in the cytosol. alcophosphamide:NAD+ oxidoreductase (EC 1.1.1.1), encoded by MAHDIM_12250. KEGG R08281; MetaNetX MNXR111836.
- NAD + 2-Phenyl-1,3-propanediol monocarbamate <-> H+ + NADH + 3-Carbamoyl-2-phenylpropionaldehyde in the cytosol. 2-phenyl-1,3-propanediol monocarbamate:NAD+ oxidoreductase (EC 1.1.1.1), encoded by MAHDIM_12250. KEGG R08306; MetaNetX MNXR111858.
- NAD + 4-Hydroxy-5-phenyltetrahydro-1,3-oxazin-2-one <-> H+ + NADH + 5-Phenyl-1,3-oxazinane-2,4-dione in the cytosol. 4-hydroxy-5-phenyltetrahydro-1,3-oxazin-2-one:NAD+ oxidoreductase (EC 1.1.1.1), encoded by MAHDIM_12250. KEGG R08310; MetaNetX MNXR111862.
- NAD + trans-3-Chloro-2-propene-1-ol <-> H+ + NADH + 3-Chloroallyl aldehyde in the cytosol. trans-3-Chloro-2-propene-1-ol:NAD+ oxidoreductase (EC 1.1.1.1), encoded by MAHDIM_12250. KEGG R05233; MetaNetX MNXR109409.
- NAD + cis-3-Chloro-2-propene-1-ol <-> H+ + NADH + cis-3-Chloroallyl aldehyde in the cytosol. cis-3-Chloro-2-propene-1-ol:NAD+ oxidoreductase (EC 1.1.1.1), encoded by MAHDIM_12250. KEGG R05234; MetaNetX MNXR109410.

Genes: MAHDIM_12250, MAHDIM_09350, MAHDIM_01965, MAHDIM_02315, MAHDIM_10890, MAHDIM_00735, MAHDIM_11590, MAHDIM_11595